# Nitrogen cycle - Citrobacter sp. CRE-46
KEGG pathway cie01310
Organism: Citrobacter sp. CRE-46 (Prokaryotes > Bacteria > Enterobacteria > Citrobacter)
Projected from a reference pathway through KEGG orthologs, so not all of it need apply to this organism.
Only part of this genome's gene assignments is listed here.
Class: Pathway map

This map is essentially the same as map00910 Nitrogen metabolism, but an emphasis here is how chemical compounds are transformed as a biogeochemical cycle and how different microorganisms are involved in specific transformation processes represented by KEGG module M numbers. They include: nitrogen fixation of converting atmospheric nitrogen to ammonia by diazotrophs, such as Rhizobium and Klebsiella, nitrification or oxidation of ammonia to nitrite and nitrate by denitrifying bacteria, such as Nitrosospira, denitrification or reduction of nitrate ultimately to molecular nitrogen by denitrifying bacteria, such as Pseudomonas, dissimilatory nitrate reduction from nitrate to ammonia by many bacteria including Enterobacteria, and annamox or anaerobic ammonium oxidation for conversion of nitrite and ammonium ion directly to molecular nitrogen by certain Planctomycetota. In the nitrogen cycle, eukaryotes are involved only in the energy-consuming assimilatory nitrate reduction. More details of organism groups responsible for each transformation step can be viewed from Taxonomy mapping.

Dissimilatory nitrate reduction, nitrate => ammonia (module M00530, complete in this genome):
1. Nitrate => Nitrite. Nitrite + Acceptor + H2O <=> Nitrate + Reduced acceptor (R00798, EC 1.7.99.-). Catalysed by nitrate reductase / nitrite oxidoreductase, alpha subunit: AN232_16705, AN232_17825; nitrate reductase / nitrite oxidoreductase, beta subunit: narH (AN232_16710), narH (AN232_17820); nitrate reductase gamma subunit: narI (AN232_16720), narI (AN232_17810); nitrate reductase (cytochrome): AN232_12720; nitrate reductase (cytochrome), electron transfer subunit: napB (AN232_12735). Alternatively: Nitrate + Hydroquinone <=> Nitrite + Quinone + H2O (R09497, EC 1.7.5.1). Catalysed by nitrate reductase / nitrite oxidoreductase, alpha subunit: AN232_16705, AN232_17825; nitrate reductase / nitrite oxidoreductase, beta subunit: narH; nitrate reductase gamma subunit: narI. Alternatively: 2 Ferrocytochrome + Nitrate <=> 2 Ferricytochrome + Nitrite + H2O (R03071, EC 1.9.6.1). Catalysed by nitrate reductase (cytochrome): AN232_12720.
2. Nitrite => Ammonia. Ammonia + 3 NAD+ + 2 H2O <=> Nitrite + 3 NADH + 3 H+ (R00787, EC 1.7.1.15). Catalysed by nitrite reductase (NADH) large subunit: AN232_06315; nitrite reductase (NADH) small subunit: nirD (AN232_06310). Alternatively: Ammonia + 2 H2O + 6 Ferricytochrome c <=> Nitrite + 6 Ferrocytochrome c + 6 H+ (R05712, EC 1.7.2.2). Catalysed by nitrite reductase (cytochrome c-552): nrfA (AN232_02470).

Modules complete in this genome:
Dissimilatory nitrate reduction, nitrate => ammonia (M00530)
